Path2Models BMID000000142133: Penicillin and cephalosporin biosynthesis
Organism: Caldisphaera lagunensis (strain DSM 15908 / JCM 11604 / IC-154)
1 reaction and 1 gene.
The model assigns no subsystems; reactions are grouped by the KEGG pathway of their KEGG reaction, so a group may be only a fragment of its pathway. Arrows are two-way because the pipeline did not curate directions.

- H2O + penicillin <=> 6-aminopenicillanic acid zwitterion + fatty acid anion in the intracellular. Penicillin amidohydrolase (EC 3.5.1.11), encoded by CALAG_RS07410. KEGG R02170.